Reactions with no subsystem in Pseudomonas sp. ICMP 17674 (part 2 of 2)
Subsystem of 598550.0 (lanl/friendlyNets), a genome-scale metabolic model of Pseudomonas sp. ICMP 17674. It holds 327 reactions and 273 genes.

- GDP + glutaredoxin (reduced) ⇌ H2O + dGDP + glutaredoxin (oxidized) in the cytosol. ribonucleoside-diphosphate reductase (GDP) (glutaredoxin), encoded by WP_115127178.1.
- Peptide-L-methionine + H2O + trdox ⇌ Peptide-L-methionine (R)-S-oxide + trdrd in the cytosol. peptide-methionine:thioredoxin-disulfide S-oxidoreductase (EC 1.8.4.12), encoded by WP_115127855.1.
- APS + trdrd → AMP + H+ + Sulfite + trdox in the cytosol. AMP,sulfite:thioredoxin-disulfide oxidoreductase(adenosine-5'-phosphosulfate-forming) (EC 1.8.4.10), encoded by WP_057960355.1.
- H2O2 + trdrd → 2 H2O + trdox in the cytosol. hydrogen peroxide reductase (thioredoxin) (EC 1.11.1.-), encoded by WP_057958790.1.
- Gly-Met + H2O ⇌ Glycine + L-Methionine in the cytosol. aminopeptidase (EC 3.4.13.18), encoded by WP_271043189.1 or WP_032858167.1 or WP_198792138.1 or WP_170044092.1.
- Gly-Leu + H2O ⇌ Glycine + L-Leucine in the cytosol. Gly-Leu aminopeptidase (EC 3.4.11.2), encoded by WP_271043189.1 or WP_032858167.1 or WP_198792138.1 or WP_170044092.1.
- gly-asn-L + H2O ⇌ Glycine + L-Asparagine in the cytosol. methionyl aminopeptidase, encoded by WP_271043189.1 or WP_032858167.1 or WP_198792138.1 or WP_170044092.1.
- O2 + L-Phenylalanine + Tetrahydrobiopterin → 4a-Hydroxytetrahydrobiopterin + L-Tyrosine in the cytosol. L-phenylalanine,tetrahydrobiopterin:oxygen oxidoreductase(4-hydroxylating) (EC 1.14.16.1), encoded by WP_057444562.1.
- 4a-Hydroxytetrahydrobiopterin ⇌ H2O + Dihydrobiopterin in the cytosol. 4a-hydroxytetrahydrobiopterin hydro-lyase (EC 4.2.1.96), encoded by WP_115127653.1.
- GTP + Sulfate + H2O + ATP → GDP + APS + Phosphate + PPi + H+ in the cytosol. Sulfate adenyltransferase, encoded by WP_198849095.1 and WP_057437780.1.
- FADH2 + Ubiquinone-8 → FAD + H+ + Ubiquinol-8 in the cytosol. succinate dehyrdogenase, encoded by WP_003172804.1 or WP_029292670.1.
- 12-methyl-3-hydroxy-tetra-decanoyl-ACP ⇌ 12-methyl-trans-tetra-dec-2-enoyl-ACP + H2O in the cytosol. 12-methyl-3-hydroxy-tetra-decanoyl-ACP hydro-lyase (EC 4.2.1.0), encoded by WP_057958993.1.
- Bis(5'-adenosyl) pentaphosphate + H2O ⇌ ATP + ADP in the cytosol. P1,P5-bis(5'-adenosyl)pentaphosphate nucleotidohydrolase (ATP-forming) (EC 3.6.1.61), encoded by WP_057440314.1.
- 8-methyl-3-hydroxy-decanoyl-ACP ⇌ 8-methyl-trans-dec-2-enoyl-ACP + H2O in the cytosol. 8-methyl-3-hydroxy-decanoyl-ACP hydro-lyase (EC 4.2.1.0), encoded by WP_057958993.1.
- Tetrahydropteroyltri-L-glutamate + S-Adenosyl-L-methionine → 5-Methyltetrahydropteroyltri-L-glutamate + S-Adenosyl-homocysteine + H+ in the cytosol. Methyltransferase (EC 2.1.1.-), encoded by WP_120732582.1.
- 1,2-Diacyl-sn-glycerol ditetradec-7-enoyl + ATP → 1,2-ditetradec-7-enoyl-sn-glycerol 3-phosphate + ADP in the cytosol. diacylglycerol kinase (n-C14:1) (EC 2.7.1.107), encoded by WP_169959843.1.
- CTP + 1,2-ditetradec-7-enoyl-sn-glycerol 3-phosphate → CDP-1,2-ditetradec-7-enoylglycerol + PPi + H+ in the cytosol. CDP-diacylglycerol synthetase (n-C14:1) (EC 2.7.7.41), encoded by WP_057439903.1 or WP_271043584.1.
- 1,2-Dianteisoheptadecanoyl-sn-glycerol + ATP ⇌ 1,2-dianteisoheptadecanoyl-sn-glycerol 3-phosphate + ADP in the cytosol. anteisoheptadecanoyl-Diacylglycerol kinase (EC 2.7.1.107), encoded by WP_169959843.1.
- CTP + 1,2-dianteisoheptadecanoyl-sn-glycerol 3-phosphate → PPi + H+ + CDP-1,2-dianteisoheptadecanoylglycerol in the cytosol. anteisoheptadecanoyl-phosphatidate cytidylyltransferase (EC 2.7.7.41), encoded by WP_057439903.1 or WP_271043584.1.
- 5-methyl-3-hydroxy-hexanoyl-ACP ⇌ 5-methyl-trans-hex-2-enoyl-ACP + H2O in the cytosol. 5-methyl-3-hydroxy-hexanoyl-ACP hydro-lyase (EC 4.2.1.0), encoded by WP_029297270.1 or WP_057958993.1.
- FMNH2 + Sulfoacetate + O2 → Glyoxalate + FMN + H2O + H+ + Sulfite in the cytosol. FMNH2-dependent monooxygenase (sulfoacetate), encoded by WP_057960927.1.
- H2O + NAD + Glyoxalate ⇌ Oxalate + NADH + 2 H+ in the cytosol. aldehyde dehydrogenase (glyoxylate, NAD), encoded by WP_271044158.1 or WP_047300487.1 or WP_115129210.1 or WP_170044645.1 or WP_057438993.1 or WP_271043992.1 or WP_128593692.1 or WP_057440504.1.
- NH3 + Glyoxalate → H2O + Iminoglycine in the cytosol. RXN-13329, no gene assigned.
- 7-methyl-3-hydroxy-octanoyl-ACP ⇌ 7-methyl-trans-oct-2-enoyl-ACP + H2O in the cytosol. 7-methyl-3-hydroxy-octanoyl-ACP hydro-lyase (EC 4.2.1.0), encoded by WP_057958993.1 or WP_029297270.1.
- Arsenate + 2 GSH + H+ ⇌ Oxidized glutathione + Arsenite + H2O in the cytosol. arsenate reductase, encoded by WP_131672256.1.
- Selenomethionine + H2O + ATP → Se-Adenosylselenomethionine + Phosphate + PPi + H+ in the cytosol. ATP:L-selenomethione S-adenosyltransferase (EC 2.5.1.6), encoded by WP_057960856.1.
- O2 + L-Malate → H2O2 + Oxaloacetate in the cytosol. (S)-Malate:oxygen oxidoreductase (EC 1.1.3.3), encoded by WP_271043772.1 or WP_057958467.1.
- TTP + NAD → dTDP + NADP + H+ in the cytosol. NAD kinase (dTTP) (EC 2.7.1.23), encoded by WP_010210870.1.
- Palmitoyllipoteichoic acid (n=24), linked, unsubstituted + 24 UDP-N-acetylglucosamine ⇌ Palmitoyllipoteichoic acid (n=24), linked, N-acetyl-D-glucosamine + 24 UDP in the cytosol. palmitoyl-lipoteichoic acid synthesis (n=24), linked, N-acetylglucosamine substituted (EC 2.7.8.-), encoded by WP_271044149.1.
- gly-pro-L + H2O → Glycine + L-Proline in the cytosol. methionyl aminopeptidase, encoded by WP_271043189.1 or WP_032858167.1 or WP_198792138.1 or WP_170044092.1.
- L-Proline + Ubiquinone-8 → H+ + 1-Pyrroline-5-carboxylate + Ubiquinol-8 in the cytosol. proline oxidase (EC 1.5.1.2), encoded by WP_271043246.1.
- fa4 + ATP + CoA → PPi + AMP + fa4coa in the cytosol. FACOAL150(anteiso) (EC 6.2.1.3), encoded by WP_271043747.1 or WP_271043797.1 or WP_057959309.1 or WP_200661182.1 or WP_271044030.1 or WP_057439947.1 or WP_271044137.1.
- N-Acetyl-D-glucosamine(anhydrous)N-Acetylmuramyl-tetrapeptide + H2O ⇌ N-Acetyl-D-glucosamine + 1,6-anhydrous-N-Acetylmuramyl-tetrapeptide in the cytosol. N-Acetyl-D-glucosamine(anhydrous)N-Acetylmuramyl-tetrapeptide beta -1,4-N-acetylglucosaminidase, encoded by WP_198817791.1.
- H2O + 1,6-anhydrous-N-Acetylmuramyl-tetrapeptide ⇌ L-alanine-D-glutamate-meso-2,6-diaminoheptanedioate-D-alanine + 1,6-anhydrous-N-Acetylmuramate in the cytosol. anhydrous-N-Acetylmuramyl-tetrapeptide amidase, encoded by WP_169960471.1 or WP_057441053.1 or WP_057958187.1 or WP_057439142.1 or WP_169960471.1.
- UDP-MurNAc + L-alanine-D-glutamate-meso-2,6-diaminoheptanedioate-D-alanine + ATP → UDP-N-acetylmuramoyl-L-alanyl-D-gamma-glutamyl-meso-2,6-diaminopimelate-D-alanine + ADP + Phosphate + H+ in the cytosol. UDP-N-acetylmuramate:L-alanyl-gamma-D-glutamyl-meso-diaminopimelate-D-alanine ligase, encoded by WP_057960713.1.
- H2O + UDP-N-acetylmuramoyl-L-alanyl-D-gamma-glutamyl-meso-2,6-diaminopimelate-D-alanine ⇌ UDP-N-acetylmuramoyl-L-alanyl-D-gamma-glutamyl-meso-2-6-diaminopimelate + D-Alanine in the cytosol. UDP-N-acetylmuramoyl-L-alanyl-D-gamma-glutamyl-meso-2,6-diaminopimelate-D-alanine L,D-carboxypeptidase, encoded by WP_271043155.1.
- two linked disacharide pentapeptide and tetrapeptide murein units (uncrosslinked, middle of chain) + H2O ⇌ D-Alanine + two linked disacharide tetrapeptide murein units (uncrosslinked, middle of chain) in the cytosol. murein D,D-carboxypeptidase (murein5p4p) (periplasm) (EC 3.4.16.4), encoded by WP_169989637.1 or WP_198792275.1 or WP_057960701.1.
- H2O + two disacharide linked murein units, pentapeptide crosslinked tetrapeptide (A2pm->D-ala) (middle of chain) ⇌ D-Alanine + two disacharide linked murein units, tetrapeptide corsslinked tetrapeptide (A2pm->D-ala) (middle of chain) in the cytosol. murein D,D-carboxypeptidase (murein5px4p) (periplasm) (EC 3.4.16.4), encoded by WP_169989637.1 or WP_198792275.1 or WP_057960701.1.
- two disacharide linked murein units, tetrapeptide corsslinked tetrapeptide (A2pm->D-ala) (middle of chain) + H2O ⇌ two linked disacharide tetrapeptide murein units (uncrosslinked, middle of chain) in the cytosol. murein D,D-endopeptidase (murein4px4p) (periplasm), encoded by WP_057441495.1 or WP_169989637.1 or WP_198792275.1 or WP_057960701.1.
- H2O + N-Acetyl-D-glucosamine(anhydrous)N-Acetylmuramyl-tetrapeptide ⇌ L-alanine-D-glutamate-meso-2,6-diaminoheptanedioate-D-alanine + N-Acetyl-D-glucosamine(anhydrous)N-Acetylmuramic acid in the cytosol. N-Acetyl-D-glucosamine(anhydrous)N-Acetylmuramyl-tetrapeptide amidase, encoded by WP_057958187.1 or WP_057439142.1 or WP_169960471.1 or WP_169960471.1 or WP_057441053.1.
- N-Acetyl-D-glucosamine(anhydrous)N-Acetylmuramyl-tripeptide + H2O ⇌ L-alanine-D-glutamate-meso-2,6-diaminoheptanedioate + N-Acetyl-D-glucosamine(anhydrous)N-Acetylmuramic acid in the cytosol. N-Acetyl-D-glucosamine(anhydrous)N-Acetylmuramyl-tripeptide amidase, encoded by WP_057958187.1 or WP_057439142.1 or WP_169960471.1 or WP_169960471.1 or WP_057441053.1.
- 1,6-anhydrous-N-Acetylmuramyl-tripeptide + H2O ⇌ L-alanine-D-glutamate-meso-2,6-diaminoheptanedioate + 1,6-anhydrous-N-Acetylmuramate in the cytosol. anhydrous-N-Acetylmuramyl-tripeptide amidase, encoded by WP_169960471.1 or WP_057441053.1 or WP_057958187.1 or WP_057439142.1 or WP_169960471.1.
- 1,6-anhydrous-N-Acetylmuramate + H2O + ATP → MurNAc 6-phosphate + ADP in the cytosol. 1,6-anhydrous-N-Acetylmuramate kinase, encoded by WP_057960772.1.
- (R)-3-Hydroxyacyl-[acyl-carrier protein] ⇌ H2O + But-2-enoyl-[acyl-carrier protein] in the cytosol. 3-hydroxyacyl-[acyl-carrier-protein] dehydratase (n-C4:0) (EC 4.2.1.58), encoded by WP_057958993.1.
- L-Lactate + Ubiquinone-8 → Pyruvate + Ubiquinol-8 in the cytosol. lactate oxidation (EC 1.1.2.3), encoded by WP_120734006.1.
- 1,2-Diisopentadecanoyl-sn-glycerol + ATP ⇌ 1,2-diisopentadecanoyl-sn-glycerol 3-phosphate + ADP in the cytosol. isopentadecanoyl-Diacylglycerol kinase (EC 2.7.1.107), encoded by WP_169959843.1.
- CTP + 1,2-diisopentadecanoyl-sn-glycerol 3-phosphate → PPi + H+ + CDP-1,2-diisopentadecanoylglycerol in the cytosol. isopentadecanoyl-phosphatidate cytidylyltransferase (EC 2.7.7.41), encoded by WP_057439903.1 or WP_271043584.1.
- heptosyl-heptosyl-kdo2-lipidA + ATP → phospho-heptosyl-heptosyl-kdo2-lipidA + ADP + 4 H+ in the cytosol. LPS heptose kinase I (LPS core synthesis), encoded by WP_057958118.1.
- ADP-L-glycero-D-manno-heptose + phospho-heptosyl-heptosyl-kdo2-lipidA → ADP + heptosyl-phospho-heptosyl-heptosyl-kdo2-lipidA in the cytosol. heptosyltransferase III (LPS core synthesis), no gene assigned.
- heptosyl-phospho-heptosyl-heptosyl-kdo2-lipidA + ATP → phospho-heptosyl-phospho-heptosyl-heptosyl-kdo2-lipidA + ADP + H+ in the cytosol. LPS heptose kinase II (LPS core synthesis), no gene assigned.
- CMP-KDO + phospho-heptosyl-phospho-heptosyl-heptosyl-kdo2-lipidA → CMP + H+ + kdo-phospho-heptosyl-phospho-heptosyl-heptosyl-kdo2-lipidA in the cytosol. 3-deoxy-D-manno-octulosonic acid transferase III (LPS core biosynthesis), no gene assigned.
- kdo-phospho-heptosyl-phospho-heptosyl-heptosyl-kdo2-lipidA + 4 H+ + dTDP-rhamnose → inner core oligosaccharide lipid A + dTDP in the cytosol. rhamnosyltransferase I (LPS core biosynthesis), no gene assigned.
- UDP-glucose + inner core oligosaccharide lipid A → UDP + 4 H+ + glucosyl-inner core oligosaccharide lipid A in the cytosol. glucosyltransferase I (LPS core synthesis), no gene assigned.
- glucosyl-inner core oligosaccharide lipid A + UDP-glucose → galactosyl-glucosyl-inner core oligosaccharide lipid A + UDP in the cytosol. galactosyltransferase I (LPS core synthesis), no gene assigned.
- UDP-glucose + galactosyl-glucosyl-inner core oligosaccharide lipid A → UDP + glucosyl-galactosyl-glucosyl-inner core oligosaccharide lipid A in the cytosol. glucosyltransferase II (LPS core synthesis), no gene assigned.
- glucosyl-galactosyl-glucosyl-inner core oligosaccharide lipid A + UDP-glucose → UDP + glucosyl-glucosyl-galactosyl-glucosyl-inner core oligosaccharide lipid A in the cytosol. glucosyltransferase III (LPS core synthesis), no gene assigned.
- glucosyl-glucosyl-galactosyl-glucosyl-inner core oligosaccharide lipid A + ADP-L-glycero-D-manno-heptose → ADP + core oligosaccharide lipid A in the cytosol. heptosyltransferase IV (LPS core synthesis), no gene assigned.
- Anteisopentadecanoyllipoteichoic acid (n=24), linked, unsubstituted + 24 UDP-N-acetylglucosamine ⇌ Anteisopentadecanoyllipoteichoic acid (n=24), linked, N-acetyl-D-glucosamine + 24 UDP in the cytosol. anteisopentadecanoyl-lipoteichoic acid synthesis (n=24), linked, N-acetylglucosamine substituted (EC 2.7.8.-), encoded by WP_271044149.1.
- 1,2-Diacyl-sn-glycerol dihexadecanoyl + ATP → 1,2-dihexadecanoyl-sn-glycerol 3-phosphate + ADP in the cytosol. diacylglycerol kinase (n-C16:0) (EC 2.7.1.107), encoded by WP_169959843.1.
- CTP + 1,2-dihexadecanoyl-sn-glycerol 3-phosphate → PPi + H+ + CDP-1,2-dihexadecanoylglycerol in the cytosol. CDP-diacylglycerol synthetase (n-C16:0) (EC 2.7.7.41), encoded by WP_057439903.1 or WP_271043584.1.
- Undecaprenyl-diphospho-N-acetylmuramoyl-(N-acetylglucosamine)-L-alanyl-D-glutamyl-L-lysyl-D-alanyl-D-alanine + ATP + NH3 → Undecaprenyl-diphospho-N-acetylmuramoyl-(N-acetylglucosamine)-L-alanyl-D-glutaminyl-L-lysyl-D-alanyl-D-alanine + ADP + Phosphate + H+ in the cytosol. Undecaprenyl-diphospho-N-acetylmuramoyl-(N-acetylglucosamine)- (EC 6.3.1.2), encoded by WP_057958042.1.
- 11-methyl-3-hydroxy-dodecanoyl-ACP ⇌ 11-methyl-trans-dodec-2-enoyl-ACP + H2O in the cytosol. 11-methyl-3-hydroxy-dodecanoyl-ACP hydro-lyase (EC 4.2.1.0), encoded by WP_057958993.1 or WP_029297270.1.
- dATP + H+ + GMP ⇌ dADP + GDP in the cytosol. guanylate kinase (GMP:dATP), encoded by WP_057440511.1.
- 6-methyl-3-hydroxy-octanoyl-ACP ⇌ 6-methyl-trans-oct-2-enoyl-ACP + H2O in the cytosol. 6-methyl-3-hydroxy-octanoyl-ACP hydro-lyase (EC 4.2.1.0), encoded by WP_057958993.1.
- → RNA transcription in the cytosol. RNA transcription, encoded by (WP_053138310.1 or WP_057960765.1) and WP_029290189.1 and WP_029297476.1 and WP_057444304.1 and WP_003176403.1 and (WP_053138310.1 or WP_057960765.1) and WP_038445977.1 and WP_271043985.1.
- (R)-3-hydroxy-cis-dodec-5-enoyl-[acyl-carrier protein] ⇌ trans-3-cis-5-dodecenoyl-[acyl-carrier protein] + H2O in the cytosol. 3-hydroxyacyl-[acyl-carrier-protein] dehydratase (n-C12:1) (EC 4.2.1.61), encoded by WP_057958993.1 or WP_029297270.1.
- (R)-3-hydroxy-cis-vacc-11-enoyl-[acyl-carrier protein] ⇌ trans-3-cis-11-vacceoyl-[acyl-carrier protein] + H2O in the cytosol. 3-hydroxyacyl-[acyl-carrier-protein] dehydratase (n-C18:1) (EC 4.2.1.61), encoded by WP_057958993.1.
- 4 Cytochrome c2+ + O2 + 4 H+ → 4 Cytochrome c3+ + 2 H2O in the cytosol. Ferrocytochrome-c:oxygen oxidoreductase (EC 1.7.2.1, 1.9.3.1), encoded by WP_057957900.1 or WP_057439484.1 or WP_169989906.1 or WP_057957898.1.
- H2O2 + 2 H+ + 2 Cytochrome c2+ ⇌ 2 H2O + 2 Cytochrome c3+ in the cytosol. Ferrocytochrome-c:hydrogen-peroxide oxidoreductase (EC 1.11.1.5), encoded by WP_120731672.1 or WP_170044124.1.
- 14-methyl-3-hydroxy-hexa-decanoyl-ACP ⇌ 14-methyl-trans-hexa-dec-2-enoyl-ACP + H2O in the cytosol. 14-methyl-3-hydroxy-hexa-decanoyl-ACP hydro-lyase (EC 4.2.1.0), encoded by WP_057958993.1 or WP_029297270.1.
- Ala-Leu + H2O → L-Alanine + L-Leucine in the cytosol. aminopeptidase (EC 3.4.13.18), encoded by WP_271043189.1 or WP_032858167.1 or WP_198792138.1 or WP_170044092.1.
- 15-methyl-3-hydroxy-hexa-decanoyl-ACP ⇌ 15-methyl-trans-hexa-dec-2-enoyl-ACP + H2O in the cytosol. 15-methyl-3-hydroxy-hexa-decanoyl-ACP hydro-lyase (EC 4.2.1.0), encoded by WP_029297270.1 or WP_057958993.1.
- fa12 + ATP + CoA → fa12coa + PPi + AMP in the cytosol. FACOAL170(anteiso) (EC 6.2.1.3), encoded by WP_271043747.1 or WP_271043797.1 or WP_057959309.1 or WP_200661182.1 or WP_271044030.1 or WP_057439947.1 or WP_271044137.1.
- → Protein biosynthesis in the cytosol. Protein biosynthesis, encoded by (WP_057437949.1 and WP_057441798.1 and WP_057958614.1 and WP_057439286.1 and WP_003171373.1 and WP_057441584.1 and WP_003176433.1 and WP_003176423.1 and WP_029292052.1 and WP_003176408.1 and WP_003186037.1 and WP_029297291.1 and WP_002551877.1 and WP_003176414.1 and WP_003174975.1 and WP_271043800.1 and WP_024077676.1 and WP_003171743.1 and WP_057960524.1 and WP_003232424.1 and WP_004371305.1 and WP_002553160.1 and WP_002555486.1 and WP_003186070.1 and (WP_057958449.1 or WP_271044183.1 or WP_271043705.1) and WP_029291908.1 and WP_003194649.1 and WP_271043262.1 and WP_169990379.1 and WP_120734391.1 and WP_002555479.1 and WP_057438093.1 and WP_003213577.1 and WP_003171376.1 and WP_271044241.1 and WP_002555488.1 and WP_057958450.1 and WP_003210069.1 and WP_057441098.1 and WP_003176407.1 and WP_003175895.1 and WP_057438746.1 and WP_271043154.1 and WP_003176906.1 and WP_057960444.1 and WP_003176422.1 and WP_115127075.1 and WP_003215870.1 and WP_003176419.1 and WP_003175899.1 and WP_003176434.1 and WP_003176412.1 and WP_003213601.1 and WP_017848802.1 and WP_003217491.1 and (WP_002555468.1 or WP_020297337.1) and WP_002555493.1 and WP_115128621.1 and WP_003176135.1 and WP_003186035.1 and WP_007918448.1 and WP_003210056.1 and WP_057960187.1 and (WP_029296053.1 or WP_271043612.1) and WP_007920377.1 and WP_002555494.1 and WP_057438636.1 and WP_002555466.1 and WP_003103908.1 and WP_271043552.1 and WP_002555481.1 and WP_003176051.1 and WP_029299388.1) or WP_271043511.1 or WP_120731656.1 or WP_003210097.1 or WP_003210093.1.
- Tetradecenoyl-CoA + H2O → CoA + 2 H+ + tetradecenoate in the cytosol. fatty-acid-CoA thioesterase (tetradecenoate), encoded by WP_057441166.1.
- (R)-3-hydroxy-cis-palm-9-eoyl-[acyl-carrier protein] ⇌ trans-3-cis-9-palmitoleoyl-[acyl-carrier protein] + H2O in the cytosol. 3-hydroxyacyl-[acyl-carrier-protein] dehydratase (n-C16:1) (EC 4.2.1.61), encoded by WP_057958993.1.
- ATP + Phosphate ⇌ ADP + PPi in the cytosol. polyphosphate kinase (EC 2.7.4.1), encoded by WP_057960957.1.
- GDP-L-rhamnose + NADP ⇌ GDP-4-oxo-L-rhamnose + NADPH + H+ in the cytosol. dTDP-6-deoxy-L-mannose:NADP+ 4-oxidoreductase (EC 1.1.1.133), encoded by WP_081044312.1 or WP_271043283.1.
- 1,2-Diisohexadecanoyl-sn-glycerol + ATP → ADP + 1,2-diisohexadecanoyl-sn-glycerol 3-phosphate in the cytosol. isohexadecanoyl-Diacylglycerol kinase (EC 2.7.1.107), encoded by WP_169959843.1.
- 1,2-diisohexadecanoyl-sn-glycerol 3-phosphate + CTP → PPi + H+ + CDP-1,2-diisohexadecanoylglycerol in the cytosol. isohexadecanoyl-phosphatidate cytidylyltransferase (EC 2.7.7.41), encoded by WP_057439903.1 or WP_271043584.1.
- 2-Acyl-sn-glycero-3-phosphoglycerol tetradec-7-enoyl + H2O → H+ + Glycerophosphoglycerol + tetradecenoate in the cytosol. Lysophospholipase L2 (2-acylglycerophosphoglycerol, n-C14:1) (EC 3.1.1.5), encoded by WP_057960484.1 or WP_169960092.1.
- 1,2-Diacyl-sn-glycerol dioctadecanoyl + ATP → ADP + 1,2-dioctadecanoyl-sn-glycerol 3-phosphate in the cytosol. diacylglycerol kinase (n-C18:0) (EC 2.7.1.107), encoded by WP_169959843.1.
- 1,2-dioctadecanoyl-sn-glycerol 3-phosphate + CTP → CDP-1,2-dioctadecanoylglycerol + PPi + H+ in the cytosol. CDP-diacylglycerol synthetase (n-C18:0) (EC 2.7.7.41), encoded by WP_057439903.1 or WP_271043584.1.
- NADH + H2O2 + H+ → 2 H2O + NAD in the cytosol. NADH:hydrogen-peroxide oxidoreductase (EC 1.11.1.1), encoded by WP_010210361.1 or WP_200656323.1.
- butanesulfonate + O2 + FMNH2 → Butanal + H2O + FMN + H+ + Sulfite in the cytosol. FMNH2-dependent monooxygenase (butanesulfonate) (EC 1.14.14.5), encoded by WP_057960927.1.
- 1-Deoxy-D-xylulose + ATP → ADP + H+ + 1-deoxy-D-xylulose5-phosphate in the cytosol. 1-Deoxy-D-xylulose kinase (EC 2.7.1.-), encoded by WP_057441624.1 or WP_057436643.1.
- D-Fructose + ATP → ADP + H+ + D-fructose-6-phosphate in the cytosol. ATP:D-fructose 6-phosphotransferase (EC 2.7.1.1, 2.7.1.4), encoded by WP_057436644.1.
- D-mannose-6-phosphate ⇌ D-fructose-6-phosphate in the cytosol. D-mannose-6-phosphate aldose-ketose-isomerase (EC 5.3.1.8), encoded by WP_271043146.1 or WP_271044056.1 or WP_271044234.1 or WP_057438216.1.
- D-glucose-6-phosphate ⇌ D-fructose-6-phosphate in the cytosol. D-glucose-6-phosphate aldose-ketose-isomerase (EC 5.3.1.9), encoded by WP_057440163.1.
- 13-methyl-3-hydroxy-tetra-decanoyl-ACP ⇌ 13-methyl-trans-tetra-dec-2-enoyl-ACP + H2O in the cytosol. 13-methyl-3-hydroxy-tetra-decanoyl-ACP hydro-lyase (EC 4.2.1.0), encoded by WP_057958993.1.
- 1,2-Diisoheptadecanoyl-sn-glycerol + ATP ⇌ 1,2-diisoheptadecanoyl-sn-glycerol 3-phosphate + ADP in the cytosol. isoheptadecanoyl-Diacylglycerol kinase (EC 2.7.1.107), encoded by WP_169959843.1.
- CTP + 1,2-diisoheptadecanoyl-sn-glycerol 3-phosphate → PPi + H+ + CDP-1,2-diisoheptadecanoylglycerol in the cytosol. isoheptadecanoyl-phosphatidate cytidylyltransferase (EC 2.7.7.41), encoded by WP_057439903.1 or WP_271043584.1.
- R-3-Hydroxyoctadecanoyl-acyl-carrierprotein- ⇌ trans-octadec-2-enoyl-[acyl-carrier protein] + H2O in the cytosol. 3-hydroxyacyl-[acyl-carrier-protein] dehydratase (n-C18:0) (EC 4.2.1.61), encoded by WP_029297270.1.
- 45 UDP-N-acetyl-D-galactosamine + 45 UDPglucuronate ⇌ teichuronic acid (GlcA + GalNac, 45 repeating unit) + 45 UDP + 45 UMP in the cytosol. teichuronic acid (n=45), unlinked, GalNAc-GlcA repeated, encoded by WP_271044179.1.
- 10-methyl-3-hydroxy-dodecanoyl-ACP ⇌ 10-methyl-trans-dodec-2-enoyl-ACP + H2O in the cytosol. 10-methyl-3-hydroxy-dodecanoyl-ACP hydro-lyase (EC 4.2.1.0), encoded by WP_057958993.1 or WP_029297270.1.
- hexadecanoyl-acp + Malonyl-acyl-carrierprotein- → CO2 + ACP + 3-Oxooctodecanoyl-ACP in the cytosol. 3-Oxooctodecanoyl-ACP:malonyl-[acyl-carrier-protein] C-acyltransferase (decarboxylating) (EC 2.3.1.0), encoded by WP_057441693.1 or WP_271043665.1 or WP_057438874.1 or WP_057960393.1 or WP_271043243.1 or WP_057958099.1.
- 3-Oxooctodecanoyl-ACP + NADPH + H+ ⇌ 3-Hydroxyoctodecanoyl-ACP + NADP in the cytosol. 3-Hydroxyoctodecanoyl-ACP:NADP+ oxidoreductase (EC 1.1.1.0), encoded by WP_057439602.1.
- 3-Hydroxyoctodecanoyl-ACP ⇌ trans-Octodec-2-enoyl-ACP + H2O in the cytosol. trans-Octodec-2-enoyl-ACP hydro-lyase (EC 4.2.1.0), encoded by WP_029297270.1.
- Isopentadecanoyllipoteichoic acid (n=24), linked, unsubstituted + 24 UDP-N-acetylglucosamine ⇌ Isopentadecanoyllipoteichoic acid (n=24), linked, N-acetyl-D-glucosamine + 24 UDP in the cytosol. isopentadecanoyl-lipoteichoic acid synthesis (n=24), linked, N-acetylglucosamine substituted (EC 2.7.8.-), encoded by WP_271044149.1.
- NADH + 2 O2 + 2 NO → 2 Nitrate + NAD + H+ in the cytosol. nitric oxide, NAD(P)H2:oxygen oxidoreductase (EC 1.14.12.17), encoded by WP_200656636.1.
- 1,2-Dianteisopentadecanoyl-sn-glycerol + ATP ⇌ ADP + 1,2-dianteisopentadecanoyl-sn-glycerol 3-phosphate in the cytosol. anteisopentadecanoyl-Diacylglycerol kinase (EC 2.7.1.107), encoded by WP_169959843.1.
- 1,2-dianteisopentadecanoyl-sn-glycerol 3-phosphate + CTP → PPi + H+ + CDP-1,2-dianteisopentadecanoylglycerol in the cytosol. anteisopentadecanoyl-phosphatidate cytidylyltransferase (EC 2.7.7.41), encoded by WP_057439903.1 or WP_271043584.1.
- O2 + Taurine + FMNH2 → H2O + FMN + H+ + Sulfite + Aminoacetaldehyde in the cytosol. FMN-dependent monooxygenase (taurine) (EC 1.14.14.5), encoded by WP_057960927.1.
- Aminoacetaldehyde + H2O + NAD → NADH + Glycine + 2 H+ in the cytosol. aldehyde dehydrogenase (aminoacetaldehyde, NAD), encoded by WP_271044158.1 or WP_047300487.1 or WP_115129210.1 or WP_170044645.1 or WP_057438993.1 or WP_271043992.1 or WP_128593692.1 or WP_057440504.1.
- 9-methyl-3-hydroxy-decanoyl-ACP ⇌ 9-methyl-trans-dec-2-enoyl-ACP + H2O in the cytosol. 9-methyl-3-hydroxy-decanoyl-ACP hydro-lyase (EC 4.2.1.0), encoded by WP_057958993.1.
- H2O + 2-Acyl-sn-glycero-3-phosphoethanolamine tetradec-7-enoyl → H+ + Glycerophosphoethanolamine + tetradecenoate in the cytosol. Lysophospholipase L2 (2-acylglycerophosphoethanolamine, n-C14:1) (EC 3.1.1.5), encoded by WP_057960484.1 or WP_169960092.1.
- ATP + DKH → ADP + H+ + DKHP in the cytosol. ATP:5-dehydro-2-deoxy-D-gluconate 6-phosphotransferase, encoded by WP_170045231.1.
- fa1 + ATP + CoA → PPi + AMP + fa1coa in the cytosol. FACOAL140(ISO) (EC 6.2.1.3), encoded by WP_271043747.1 or WP_271043797.1 or WP_057959309.1 or WP_200661182.1 or WP_271044030.1 or WP_057439947.1 or WP_271044137.1.
- two disacharide linked murein units, tripeptide crosslinked tetrapeptide (A2pm->D-ala) (middle of chain) + H2O ⇌ two linked disacharide tetrapeptide and tripeptide murein units (uncrosslinked, middle of chain) in the cytosol. murein D,D-endopeptidase (murein3px4p) (periplasm), encoded by WP_057441495.1.
- H+ + Malonate → CO2 + Acetate in the cytosol. malonate carboxy-lyase (biotin-independent/biotin-dependent) (EC 4.1.1.88, 4.1.1.89), encoded by WP_057960874.1 or WP_120734280.1 or WP_120734282.1 or WP_120734281.1.
- O2 + FMNH2 + ethanesulfonate → H2O + FMN + H+ + Acetaldehyde + Sulfite in the cytosol. FMNH2-dependent monooxygenase (ethanesulfonate), encoded by WP_057960927.1.
- NADPH + 2 O2 + 2 NO → NADP + H+ + 2 Nitrate in the cytosol. nitric oxide, NADPH2:oxygen oxidoreductase (EC 1.14.12.17), encoded by WP_200656636.1.
- fa11 + ATP + CoA → PPi + AMP + fa11coa in the cytosol. FACOAL170(ISO) (EC 6.2.1.3), encoded by WP_271043747.1 or WP_271043797.1 or WP_057959309.1 or WP_200661182.1 or WP_271044030.1 or WP_057439947.1 or WP_271044137.1.
- H2O + H+ + L-2-Lysophosphatidylethanolamine → Glycerophosphoethanolamine + ocdca in the cytosol. Lysophospholipase L1 (2-acylglycerophosphoethanolamine, n-C18:0) (periplasm) (EC 3.1.1.5), encoded by WP_057960484.1 or WP_169960092.1.
- 4-methyl-3-hydroxy-hexanoyl-ACP ⇌ 4-methyl-trans-hex-2-enoyl-ACP + H2O in the cytosol. 4-methyl-3-hydroxy-hexanoyl-ACP hydro-lyase (EC 4.2.1.0), encoded by WP_057958993.1 or WP_029297270.1.
- Stearoyllipoteichoic acid (n=24), linked, unsubstituted + 24 UDP-N-acetylglucosamine ⇌ Stearoyllipoteichoic acid (n=24), linked, N-acetyl-D-glucosamine + 24 UDP in the cytosol. stearoyl-lipoteichoic acid synthesis (n=24), linked, N-acetylglucosamine substituted (EC 2.7.8.-), encoded by WP_271044149.1.
- fa3 + ATP + CoA → PPi + AMP + fa3coa in the cytosol. FACOAL150(ISO) (EC 6.2.1.3), encoded by WP_271043747.1 or WP_271043797.1 or WP_057959309.1 or WP_200661182.1 or WP_271044030.1 or WP_057439947.1 or WP_271044137.1.
- NAD + 3-Hydroxyisobutyrate ⇌ NADH + H+ + 3-Oxo-2-methylpropanoate in the cytosol. 3-Hydroxy-2-methylpropanoate:NAD+ oxidoreductase (EC 1.1.1.31), encoded by WP_271044199.1 or WP_057960370.1 or WP_057438519.1.
- 3-Oxo-2-methylpropanoate + NAD + CoA ⇌ Propionyl-CoA + NADH + CO2 in the cytosol. 2-Methyl-3-oxopropanoate:NAD+ oxidoreductase (CoA-propanoylating) (EC 1.2.1.27), encoded by WP_271044200.1.
- NAD + Dihydrolipoamide ⇌ NADH + H+ + Lipoamide in the cytosol. Dihydrolipoamide:NAD+ oxidoreductase (EC 1.8.1.4), encoded by WP_271043995.1 or WP_057958985.1.
- Isohexadecanoyllipoteichoic acid (n=24), linked, unsubstituted + 24 UDP-N-acetylglucosamine ⇌ Isohexadecanoyllipoteichoic acid (n=24), linked, N-acetyl-D-glucosamine + 24 UDP in the cytosol. isohexadecanoyl-lipoteichoic acid synthesis (n=24), linked, N-acetylglucosamine substituted (EC 2.7.8.-), encoded by WP_271044149.1.
- 2-tetradec-7-enoyl-sn-glycerol 3-phosphate + H2O → 2 H+ + Glycerol-3-phosphate + tetradecenoate in the cytosol. Lysophospholipase L2 (2-acylglycerophosphotidate, n-C14:1) (EC 3.1.1.5), encoded by WP_057960484.1 or WP_169960092.1.
- three disacharide linked murein units (tetrapeptide crosslinked tetrapeptide (A2pm->D-ala) & tetrapeptide corsslinked tetrapeptide (A2pm->D-ala)) (middle of chain) + H2O ⇌ three disacharide linked murein units (tetrapeptide crosslinked tetrapeptide (A2pm->D-ala), one uncrosslinked tetrapaptide) (middle of chain) in the cytosol. murein D,D-endopeptidase (murein4px4px4p) (periplasm), encoded by WP_169989637.1 or WP_198792275.1 or WP_057960701.1.
- two disacharide linked murein units, pentapeptide crosslinked tetrapeptide (A2pm->D-ala) (middle of chain) + H2O ⇌ two linked disacharide pentapeptide and tetrapeptide murein units (uncrosslinked, middle of chain) in the cytosol. murein D,D-endopeptidase (murein5px4p) (periplasm), encoded by WP_057441495.1.
- 1,2-Diacyl-sn-glycerol didodecanoyl + ATP → ADP + 1,2-didodecanoyl-sn-glycerol 3-phosphate in the cytosol. diacylglycerol kinase (n-C12:0) (EC 2.7.1.107), encoded by WP_169959843.1.
- 1,2-didodecanoyl-sn-glycerol 3-phosphate + CTP → CDP-1,2-didodecanoylglycerol + PPi + H+ in the cytosol. CDP-diacylglycerol synthetase (n-C12:0) (EC 2.7.7.41), encoded by WP_057439903.1 or WP_271043584.1.
- O2 + FMNH2 + Isethionate → H2O + FMN + H+ + Sulfite + Glycolaldehyde in the cytosol. FMNH2-dependent monooxygenase (EC 1.14.14.5), encoded by WP_057960927.1.
- NAD + Glycolaldehyde → NADH + Glycolate in the cytosol. GLYCOLALD-DEHYDROG-RXN, no gene assigned.
- GppppG + H2O ⇌ 2 GDP in the cytosol. Gp4G hydrolase, encoded by WP_057440314.1.
- ATP + NH3 + Undecaprenyl-diphospho-N-acetylmuramoyl--N-acetylglucosamine-L-ala-D-glu-meso-2-6-diaminopimeloyl-D-ala-D-ala → Undecaprenyl-diphospho-N-acetylmuramoyl-(N-acetylglucosamine)-L-alanyl-D-glutaminyl-meso-2,6-diaminopimeloyl-D-alanyl-D-alanine + ADP + Phosphate + H+ in the cytosol. Undecaprenyl-diphospho-N-acetylmuramoyl-(N-acetylglucosamine)- (EC 6.3.1.2), encoded by WP_057958042.1.
- N2 + H2O + NAD → NADH + H+ + Nitrous oxide in the cytosol. Nitrogen:(NAD) oxidoreductase (N2O-forming) (EC 1.7.99.6), encoded by WP_169961391.1.
- Phosphate + Maltohexaose ⇌ Glucose-1-phosphate + Maltopentaose in the cytosol. Maltodextrin phosphorylase (maltohexaose), encoded by WP_271043786.1.
- Maltopentaose + Phosphate ⇌ Glucose-1-phosphate + Maltotetraose in the cytosol. Maltodextrin phosphorylase (maltopentaose), encoded by WP_271043786.1.
- Phosphate + Glycogen ⇌ Glucose-1-phosphate + glycogen(n-1) in the cytosol. 1,4-alpha-glucan-branching enzyme, encoded by WP_271043786.1.
- ADPglucose + glycogen(n-1) ⇌ Glycogen + ADP in the cytosol. glycogen synthase (ADPGlc) (EC 2.4.1.21), encoded by WP_057436591.1.
- (R)-3-hydroxy-cis-myristol-7-eoyl-[acyl-carrier protein] ⇌ trans-3-cis-7-myristoleoyl-[acyl-carrier protein] + H2O in the cytosol. 3-hydroxyacyl-[acyl-carrier-protein] dehydratase (n-C14:1) (EC 4.2.1.61), encoded by WP_057958993.1 or WP_029297270.1.
- Acetamide + H2O → NH3 + Acetate in the cytosol. Acetamide amidohydrolase (EC 3.5.1.4), encoded by WP_057440304.1 or WP_271044221.1 or WP_057438035.1.
- Myristoyllipoteichoic acid (n=24), linked, unsubstituted + 24 UDP-N-acetylglucosamine ⇌ Myristoyllipoteichoic acid (n=24), linked, N-acetyl-D-glucosamine + 24 UDP in the cytosol. myristoyl-lipoteichoic acid synthesis (n=24), linked, N-acetylglucosamine substituted (EC 2.7.8.-), encoded by WP_271044149.1.
- Protein dithiol + NADP ⇌ Protein disulfide + NADPH + H+ in the cytosol. protein-dithiol:NADP+ oxidoreductase (EC 1.8.1.8), encoded by WP_271043322.1.
- Cystathionine + H2O → NH3 + Pyruvate + Homocysteine in the cytosol. Cystathionine L-homocysteine-lyase (deaminating) (EC 4.4.1.8), encoded by WP_115128335.1.
- H2O + NAD + AIR ⇌ NADH + 2 Formate + 4 H+ + 4-Amino-5-phosphomethyl-2-methylpyrimidine in the cytosol. 4-amino-2-methyl-5-phosphomethylpyrimidine synthetase, encoded by WP_057437335.1.
- 1,2-Diisotetradecanoyl-sn-glycerol + ATP ⇌ ADP + 1,2-diisotetradecanoyl-sn-glycerol 3-phosphate in the cytosol. isotetradecanoyl-Diacylglycerol kinase (EC 2.7.1.107), encoded by WP_169959843.1.
- 1,2-diisotetradecanoyl-sn-glycerol 3-phosphate + CTP → PPi + H+ + CDP-1,2-diisotetradecanoylglycerol in the cytosol. isotetradecanoyl-phosphatidate cytidylyltransferase (EC 2.7.7.41), encoded by WP_057439903.1 or WP_271043584.1.
- Isotetradecanoyllipoteichoic acid (n=24), linked, unsubstituted + 24 UDP-N-acetylglucosamine ⇌ Isotetradecanoyllipoteichoic acid (n=24), linked, N-acetyl-D-glucosamine + 24 UDP in the cytosol. isotetradecanoyl-lipoteichoic acid synthesis (n=24), linked, N-acetylglucosamine substituted (EC 2.7.8.-), encoded by WP_271044149.1.
- ATP + PPi + H+ ⇌ ADP + Triphosphate in the cytosol. polyphosphate kinase (EC 2.7.4.1), encoded by WP_057960957.1.
- H2O + Triphosphate → Phosphate + PPi + 2 H+ in the cytosol. Triphosphate phosphohydrolase (EC 3.6.1.1, 3.6.1.25), encoded by WP_057960932.1.
- AMP + Triphosphate ⇌ ADP + PPi in the cytosol. adenylate kinase (Inorganic triphosphate), encoded by WP_271043826.1.
- Reduced-Flavoproteins + 2 Cbi(II) + 2 ATP ⇌ Oxidized-Flavoproteins + 3 H+ + 2 Triphosphate + 2 Adenosyl cobinamide in the cytosol. rxn42230_c0 (EC 2.5.1.17), encoded by WP_057960532.1 or WP_057438761.1.
- H2O + TTP → PPi + 2 H+ + dTMP in the cytosol. Nucleoside triphosphate pyrophosphorylase (dttp) (EC 3.6.1.-), encoded by WP_057438754.1.
- 1,2-Diacyl-sn-glycerol ditetradecanoyl + ATP → ADP + 1,2-ditetradecanoyl-sn-glycerol 3-phosphate in the cytosol. diacylglycerol kinase (n-C14:0) (EC 2.7.1.107), encoded by WP_169959843.1.
- 2-Oxobutyrate + 2-Hydroxyethyl-ThPP ⇌ TPP + 2-Aceto-2-hydroxybutanoate in the cytosol. (S)-2-Aceto-2-hydroxybutanoate pyruvate-lyase (carboxylating) (EC 2.2.1.6), encoded by WP_003176102.1 and WP_057960672.1.
- Maltose + Maltohexaose ⇌ Maltoheptaose + D-Glucose in the cytosol. Amylomaltase (maltohexaose) (EC 2.4.1.25), encoded by WP_120733154.1.
- NAD + 4-(Phosphonooxy)-threonine → NADH + CO2 + 3-Amino-2-oxopropyl phosphate in the cytosol. 4-(phosphonooxy)threonine:NAD oxidoreductase (EC 1.1.1.262), encoded by WP_271043520.1.
- 1,2-Diacyl-sn-glycerol dihexadec-9-enoyl + ATP → ADP + 1,2-dihexadec-9-enoyl-sn-glycerol 3-phosphate in the cytosol. diacylglycerol kinase (n-C16:1) (EC 2.7.1.107), encoded by WP_169959843.1.
- 1,2-dihexadec-9-enoyl-sn-glycerol 3-phosphate + CTP → PPi + H+ + CDP-1,2-dihexadec-9-enoylglycerol in the cytosol. CDP-diacylglycerol synthetase (n-C16:1) (EC 2.7.7.41), encoded by WP_057439903.1 or WP_271043584.1.
- Undecaprenyl phosphate alpha-L-Ara4N + Lipid IV(A) ⇌ (2Z,6Z,10Z,14Z,18Z,22Z,26Z,30Z,34E,38E)-3,7,11,15,19,23,27,31,35,39,43-undecamethyltetratetraconta-2,6,10,14,18,22,26,30,34,38,42-undecaen-1-yl phosphate + Lipid IIA in the cytosol. 4-amino-4-deoxy-alpha-L-arabinopyranosyl ditrans,octacis-undecaprenyl phosphate:lipid IVA 4-amino-4-deoxy-beta-L-arabinopyranosyltransferase (EC 2.4.2.43), encoded by WP_271043928.1.
- 3 (2,3-Dihydroxybenzoyl)adenylate + 3 (L-Seryl)adenylate ⇌ Enterobactin + 6 AMP + 9 H+ in the cytosol. enterochelin synthase, encoded by WP_057439681.1.
- H2O + 5-Hydroxyisourate → CO2 + H+ + (R)-Allantoin in the cytosol. rxn04132, no gene assigned.
- H2O + 5-Hydroxyisourate → CO2 + H+ + Allantoin in the cytosol. rxn04133, no gene assigned.
- Enterobactin + fe3 → Fe-enterochlin in the extracellular space. enterobactin Fe(III) binding (spontaneous), no gene assigned.
- all-trans-Heptaprenyl diphosphate + Isopentenyldiphosphate → PPi + H+ + Farnesylfarnesylgeraniol in the cytosol. rxn12008 (EC 2.5.1.-), no gene assigned.
- Succinylbenzoyl-CoA → CoA + 1-4-Dihydroxy-2-naphthoate in the cytosol. O-Succinylbenzoyl-CoA 1,4-dihydroxy-2-naphthoate-lyase (EC 4.1.3.36), no gene assigned.
- 5-Amino-6--5-phosphoribitylaminouracil + 4--1-D-Ribitylamino-5-aminouracil → Phosphate + 2 6-7-Dimethyl-8--1-D-ribityllumazine in the cytosol. riboflavin synthase alpha chain, no gene assigned.
- H2O + (2R)-2-azaniumyl-4-{[(2R)-2-azaniumyl-2-carboxylatoethyl]sulfanyl}butanoate → L-Cysteine + L-Homoserine in the cytosol. CYSTATHIONASE-RXN, no gene assigned.
- H2CO3 + Holo-[carboxylase] + ATP → Carboxybiotin-carboxyl-carrier protein + ADP + Phosphate + H+ in the cytosol. biotin-carboxyl-carrier-protein:carbon-dioxide ligase (ADP-forming) (EC 6.3.4.14), encoded by WP_057437565.1 and WP_057960767.1 and (WP_003188188.1 or WP_271043198.1).
- Acetyl-CoA + Carboxybiotin-carboxyl-carrier protein → Malonyl-CoA + Holo-[carboxylase] in the cytosol. Acetyl-CoA:carbon-dioxide ligase (ADP-forming) (EC 6.4.1.2), encoded by WP_029297260.1 and WP_038442050.1.
- NADP + H+ + Reducedferredoxin ⇌ NADPH + Oxidizedferredoxin in the cytosol. Ferredoxin:NADP+ oxidoreductase (EC 1.18.1.2), encoded by WP_057441142.1 or WP_003172178.1.
- NADPH + 2 Oxidizedferredoxin → NADP + H+ + 2 Reducedferredoxin in the cytosol. Ferredoxin:NADP+ oxidoreductase (EC 1.18.1.2), encoded by WP_057441142.1 or WP_003172178.1.